722438.5 (emmamglass/PATHGENN): Exchange and demand reactions
Organism: Mycoplasmoides pneumoniae FH
50 reactions.

Boundary reactions, extracellular, both ways: Pyridoxol; Ca2+; Phosphate; K+; Mn2+; Co2+; L-Aspartate; Nicotinamide; L-Threonine; L-Histidine; L-Valine; Cl-; Mg; Folate; L-Alanine; L-Tyrosine; L-Lysine; Riboflavin; L-Arginine; L-Methionine; BIOT; PAN; L-Tryptophan; L-Leucine; L-Isoleucine; L-Glutamate; Fe2+; L-Serine; Thyminose; L-Proline; Na+; HYXN; Uracil; L-Cysteine; L-Asparagine; L-Glutamine; Glycine; L-Phenylalanine; D-Glucose.

Boundary reactions, cytosol, both ways: Oxalate; Nitrate; Sulfate; Lumichrome; Formate; CO2; (3E)-2-oxohex-3-enedioate; Pimelate; 5-(2'-Carboxyethyl)-4,6-dihydroxypicolinate; Acetate.

Boundary reactions, cytosol, leaves the system: Biomass.